Fatty acid synthesis in Escherichia coli Xuzhou21
Subsystem of AGORA2 Escherichia coli Xuzhou21, a genome-scale metabolic model of Escherichia coli Xuzhou21, version 2.01. It holds 126 reactions and 10 genes.

- 2-methylpropionyl-ACP,isobutyryl-ACP + H+ + Malonyl-[acyl-carrier protein] -> 4-methyl-3-oxo-pentanoyl-ACP + acyl carrier protein + CO2 in the cytosol. 2-methylpropionyl-ACPmalonyl-[acyl-carrier-protein] C-acyltransferase (decarboxylating) (EC 2.3.1.41), encoded by CDCO157_RS07610 and (CDCO157_RS07630 or CDCO157_RS06715).
- 4-methyl-3-oxo-pentanoyl-ACP + H+ + NADPH <-> 4-methyl-3-hydroxy-pentanoyl-ACP + NADP+ in the cytosol. 4-methyl-3-oxo-pentanoyl-ACPNADP+ oxidoreductase (EC 1.1.1.100), encoded by CDCO157_RS07620 or CDCO157_RS06695.
- 3-methylbutanoyl-ACP,isovaleryl-ACP + H+ + Malonyl-[acyl-carrier protein] -> 5-methyl-3-oxo-hexanoyl-ACP + acyl carrier protein + CO2 in the cytosol. 3-methylbutanoyl-ACPmalonyl-[acyl-carrier-protein] C-acyltransferase (decarboxylating) (EC 2.3.1.41), encoded by CDCO157_RS07610 and (CDCO157_RS07630 or CDCO157_RS06715).
- 5-methyl-3-oxo-hexanoyl-ACP + H+ + NADPH <-> 5-methyl-3-hydroxy-hexanoyl-ACP + NADP+ in the cytosol. 5-methyl-3-oxo-hexanoyl-ACPNADP+ oxidoreductase (EC 1.1.1.100), encoded by CDCO157_RS06695 or CDCO157_RS07620.
- 5-methyl-3-hydroxy-hexanoyl-ACP -> 5-methyl-trans-hex-2-enoyl-ACP + H2O in the cytosol. 5-methyl-3-hydroxy-hexanoyl-ACP hydro-lyase (EC 4.2.1.59), no gene assigned.
- 5-methyl-trans-hex-2-enoyl-ACP + H+ + NADH -> 5-methyl-hexanoyl-ACP + NAD+ in the cytosol. 5-methyl-trans-hex-2-enoyl-ACPNAD+ oxidoreductase (A-specific) (EC 1.3.1.9), encoded by CDCO157_RS09615.
- 5-methyl-hexanoyl-ACP + H+ + Malonyl-[acyl-carrier protein] -> 7-methyl-3-oxo-octanoyl-ACP + acyl carrier protein + CO2 in the cytosol. 5-methyl-hexanoyl-ACPmalonyl-[acyl-carrier-protein] C-acyltransferase (decarboxylating) (EC 2.3.1.41), encoded by (CDCO157_RS07630 or CDCO157_RS06715) and CDCO157_RS07610.
- 7-methyl-3-oxo-octanoyl-ACP + H+ + NADPH <-> 7-methyl-3-hydroxy-octanoyl-ACP + NADP+ in the cytosol. 7-methyl-3-oxo-octanoyl-ACPNADP+ oxidoreductase (EC 1.1.1.100), encoded by CDCO157_RS07620 or CDCO157_RS06695.
- 7-methyl-3-hydroxy-octanoyl-ACP -> 7-methyl-trans-oct-2-enoyl-ACP + H2O in the cytosol. 7-methyl-3-hydroxy-octanoyl-ACP hydro-lyase (EC 4.2.1.59), no gene assigned.
- 7-methyl-trans-oct-2-enoyl-ACP + H+ + NADH -> 7-methyl-octanoyl-ACP + NAD+ in the cytosol. 7-methyl-trans-oct-2-enoyl-ACPNAD+ oxidoreductase (A-specific) (EC 1.3.1.9), encoded by CDCO157_RS09615.
- 7-methyl-octanoyl-ACP + H+ + Malonyl-[acyl-carrier protein] -> 9-methyl-3-oxo-decanoyl-ACP + acyl carrier protein + CO2 in the cytosol. 7-methyl-octanoyl-ACPmalonyl-[acyl-carrier-protein] C-acyltransferase (decarboxylating) (EC 2.3.1.41), encoded by CDCO157_RS07610 and (CDCO157_RS07630 or CDCO157_RS06715).
- 9-methyl-3-oxo-decanoyl-ACP + H+ + NADPH <-> 9-methyl-3-hydroxy-decanoyl-ACP + NADP+ in the cytosol. 9-methyl-3-oxo-decanoyl-ACPNADP+ oxidoreductase (EC 1.1.1.100), encoded by CDCO157_RS07620 or CDCO157_RS06695.
- 9-methyl-3-hydroxy-decanoyl-ACP -> 9-methyl-trans-dec-2-enoyl-ACP + H2O in the cytosol. 9-methyl-3-hydroxy-decanoyl-ACP hydro-lyase (EC 4.2.1.59), no gene assigned.
- 9-methyl-trans-dec-2-enoyl-ACP + H+ + NADH -> 9-methyl-decanoyl-ACP + NAD+ in the cytosol. 9-methyl-trans-dec-2-enoyl-ACPNAD+ oxidoreductase (A-specific) (EC 1.3.1.9), encoded by CDCO157_RS09615.
- 9-methyl-decanoyl-ACP + H+ + Malonyl-[acyl-carrier protein] -> 11-methyl-3-oxo-dodecanoyl-ACP + acyl carrier protein + CO2 in the cytosol. 9-methyl-decanoyl-ACPmalonyl-[acyl-carrier-protein] C-acyltransferase (decarboxylating) (EC 2.3.1.41), encoded by (CDCO157_RS07630 or CDCO157_RS06715) and CDCO157_RS07610.
- 11-methyl-3-oxo-dodecanoyl-ACP + H+ + NADPH <-> 11-methyl-3-hydroxy-dodecanoyl-ACP + NADP+ in the cytosol. 11-methyl-3-oxo-dodecanoyl-ACPNADP+ oxidoreductase (EC 1.1.1.100), encoded by CDCO157_RS07620 or CDCO157_RS06695.
- 11-methyl-3-hydroxy-dodecanoyl-ACP -> 11-methyl-trans-dodec-2-enoyl-ACP + H2O in the cytosol. 11-methyl-3-hydroxy-dodecanoyl-ACP hydro-lyase (EC 4.2.1.59), no gene assigned.
- 11-methyl-trans-dodec-2-enoyl-ACP + H+ + NADH -> 11-methyl-dodecanoyl-ACP + NAD+ in the cytosol. 11-methyl-trans-dodec-2-enoyl-ACPNAD+ oxidoreductase (A-specific) (EC 1.3.1.9), encoded by CDCO157_RS09615.
- 11-methyl-dodecanoyl-ACP + H+ + Malonyl-[acyl-carrier protein] -> 13-methyl-3-oxo-tetra-decanoyl-ACP + acyl carrier protein + CO2 in the cytosol. 11-methyl-dodecanoyl-ACPmalonyl-[acyl-carrier-protein] C-acyltransferase (decarboxylating) (EC 2.3.1.41), encoded by (CDCO157_RS06715 or CDCO157_RS07630) and CDCO157_RS07610.
- 13-methyl-3-oxo-tetra-decanoyl-ACP + H+ + NADPH <-> 13-methyl-3-hydroxy-tetra-decanoyl-ACP + NADP+ in the cytosol. 13-methyl-3-oxo-tetra-decanoyl-ACPNADP+ oxidoreductase (EC 1.1.1.100), encoded by CDCO157_RS07620 or CDCO157_RS06695.
- 13-methyl-3-hydroxy-tetra-decanoyl-ACP -> 13-methyl-trans-tetra-dec-2-enoyl-ACP + H2O in the cytosol. 13-methyl-3-hydroxy-tetra-decanoyl-ACP hydro-lyase (EC 4.2.1.59), no gene assigned.
- 13-methyl-trans-tetra-dec-2-enoyl-ACP + H+ + NADH -> 13-methyl-tetra-decanoyl-ACP + NAD+ in the cytosol. 13-methyl-trans-tetra-dec-2-enoyl-ACPNAD+ oxidoreductase (A-specific) (EC 1.3.1.9), encoded by CDCO157_RS09615.
- 13-methyl-tetra-decanoyl-ACP + H+ + Malonyl-[acyl-carrier protein] -> 15-methyl-3-oxo-hexa-decanoyl-ACP + acyl carrier protein + CO2 in the cytosol. 13-methyl-tetra-decanoyl-ACPmalonyl-[acyl-carrier-protein] C-acyltransferase (decarboxylating) (EC 2.3.1.41), encoded by (CDCO157_RS07630 or CDCO157_RS06715) and CDCO157_RS07610.
- 15-methyl-3-oxo-hexa-decanoyl-ACP + H+ + NADPH <-> 15-methyl-3-hydroxy-hexa-decanoyl-ACP + NADP+ in the cytosol. 15-methyl-3-oxo-hexa-decanoyl-ACPNADP+ oxidoreductase (EC 1.1.1.100), encoded by CDCO157_RS06695 or CDCO157_RS07620.
- 15-methyl-3-hydroxy-hexa-decanoyl-ACP -> 15-methyl-trans-hexa-dec-2-enoyl-ACP + H2O in the cytosol. 15-methyl-3-hydroxy-hexa-decanoyl-ACP hydro-lyase (EC 4.2.1.59), no gene assigned.
- 15-methyl-trans-hexa-dec-2-enoyl-ACP + H+ + NADH -> 15-methyl-hexa-decanoyl-ACP + NAD+ in the cytosol. 15-methyl-trans-hexa-dec-2-enoyl-ACPNAD+ oxidoreductase (A-specific) (EC 1.3.1.9), encoded by CDCO157_RS09615.
- 2-methylbutanoyl-ACP,2-methylbutyryl-ACP + H+ + Malonyl-[acyl-carrier protein] -> 4-methyl-3-oxo-hexanoyl-ACP + acyl carrier protein + CO2 in the cytosol. 4-methyl-3-oxo-hexanoyl-ACPmalonyl-[acyl-carrier-protein] C-acyltransferase (decarboxylating) (EC 2.3.1.41), encoded by CDCO157_RS07610 and (CDCO157_RS07630 or CDCO157_RS06715).
- 4-methyl-3-oxo-hexanoyl-ACP + H+ + NADPH <-> 4-methyl-3-hydroxy-hexanoyl-ACP + NADP+ in the cytosol. 4-methyl-3-oxo-hexanoyl-ACPNADP+ oxidoreductase (EC 1.1.1.100), encoded by CDCO157_RS07620 or CDCO157_RS06695.
- 4-methyl-3-hydroxy-hexanoyl-ACP -> 4-methyl-trans-hex-2-enoyl-ACP + H2O in the cytosol. 4-methyl-3-hydroxy-hexanoyl-ACP hydro-lyase (EC 4.2.1.59), no gene assigned.
- 4-methyl-trans-hex-2-enoyl-ACP + H+ + NADH -> 4-methyl-hexanoyl-ACP + NAD+ in the cytosol. 4-methyl-trans-hex-2-enoyl-ACPNAD+ oxidoreductase (A-specific) (EC 1.3.1.9), encoded by CDCO157_RS09615.
- 4-methyl-hexanoyl-ACP + H+ + Malonyl-[acyl-carrier protein] -> 6-methyl-3-oxo-octanoyl-ACP + acyl carrier protein + CO2 in the cytosol. 4-methyl-hexanoyl-ACPmalonyl-[acyl-carrier-protein] C-acyltransferase (decarboxylating) (EC 2.3.1.41), encoded by (CDCO157_RS06715 or CDCO157_RS07630) and CDCO157_RS07610.
- 6-methyl-3-oxo-octanoyl-ACP + H+ + NADPH <-> 6-methyl-3-hydroxy-octanoyl-ACP + NADP+ in the cytosol. 6-methyl-3-oxo-octanoyl-ACPNADP+ oxidoreductase (EC 1.1.1.100), encoded by CDCO157_RS06695 or CDCO157_RS07620.
- 6-methyl-3-hydroxy-octanoyl-ACP -> 6-methyl-trans-oct-2-enoyl-ACP + H2O in the cytosol. 6-methyl-3-hydroxy-octanoyl-ACP hydro-lyase (EC 4.2.1.59), no gene assigned.
- 6-methyl-trans-oct-2-enoyl-ACP + H+ + NADH -> 6-methyl-octanoyl-ACP + NAD+ in the cytosol. 6-methyl-trans-oct-2-enoyl-ACPNAD+ oxidoreductase (A-specific) (EC 1.3.1.9), encoded by CDCO157_RS09615.
- 6-methyl-octanoyl-ACP + H+ + Malonyl-[acyl-carrier protein] -> 8-methyl-3-oxo-decanoyl-ACP + acyl carrier protein + CO2 in the cytosol. 6-methyl-octanoyl-ACPmalonyl-[acyl-carrier-protein] C-acyltransferase (decarboxylating) (EC 2.3.1.41), encoded by CDCO157_RS07610 and (CDCO157_RS06715 or CDCO157_RS07630).
- 8-methyl-3-oxo-decanoyl-ACP + H+ + NADPH <-> 8-methyl-3-hydroxy-decanoyl-ACP + NADP+ in the cytosol. 8-methyl-3-oxo-decanoyl-ACPNADP+ oxidoreductase (EC 1.1.1.100), encoded by CDCO157_RS06695 or CDCO157_RS07620.
- 8-methyl-3-hydroxy-decanoyl-ACP -> 8-methyl-trans-dec-2-enoyl-ACP + H2O in the cytosol. 8-methyl-3-hydroxy-decanoyl-ACP hydro-lyase (EC 4.2.1.59), no gene assigned.
- 8-methyl-trans-dec-2-enoyl-ACP + H+ + NADH -> 8-methyl-decanoyl-ACP + NAD+ in the cytosol. 8-methyl-trans-dec-2-enoyl-ACPNAD+ oxidoreductase (A-specific) (EC 1.3.1.9), encoded by CDCO157_RS09615.
- 8-methyl-decanoyl-ACP + H+ + Malonyl-[acyl-carrier protein] -> 10-methyl-3-oxo-dodecanoyl-ACP + acyl carrier protein + CO2 in the cytosol. 8-methyl-decanoyl-ACPmalonyl-[acyl-carrier-protein] C-acyltransferase (decarboxylating) (EC 2.3.1.41), encoded by CDCO157_RS07610 and (CDCO157_RS06715 or CDCO157_RS07630).
- 10-methyl-3-oxo-dodecanoyl-ACP + H+ + NADPH <-> 10-methyl-3-hydroxy-dodecanoyl-ACP + NADP+ in the cytosol. 10-methyl-3-oxo-dodecanoyl-ACPNADP+ oxidoreductase (EC 1.1.1.100), encoded by CDCO157_RS06695 or CDCO157_RS07620.
- 10-methyl-3-hydroxy-dodecanoyl-ACP -> 10-methyl-trans-dodec-2-enoyl-ACP + H2O in the cytosol. 10-methyl-3-hydroxy-dodecanoyl-ACP hydro-lyase (EC 4.2.1.59), no gene assigned.
- 10-methyl-trans-dodec-2-enoyl-ACP + H+ + NADH -> 10-methyl-dodecanoyl-ACP + NAD+ in the cytosol. 10-methyl-trans-dodec-2-enoyl-ACPNAD+ oxidoreductase (A-specific) (EC 1.3.1.9), encoded by CDCO157_RS09615.
- 10-methyl-dodecanoyl-ACP + H+ + Malonyl-[acyl-carrier protein] -> 12-methyl-3-oxo-tetra-decanoyl-ACP + acyl carrier protein + CO2 in the cytosol. 10-methyl-dodecanoyl-ACPmalonyl-[acyl-carrier-protein] C-acyltransferase (decarboxylating) (EC 2.3.1.41), encoded by CDCO157_RS07610 and (CDCO157_RS07630 or CDCO157_RS06715).
- 12-methyl-3-oxo-tetra-decanoyl-ACP + H+ + NADPH <-> 12-methyl-3-hydroxy-tetra-decanoyl-ACP + NADP+ in the cytosol. 12-methyl-3-oxo-tetra-decanoyl-ACPNADP+ oxidoreductase (EC 1.1.1.100), encoded by CDCO157_RS07620 or CDCO157_RS06695.
- 12-methyl-3-hydroxy-tetra-decanoyl-ACP -> 12-methyl-trans-tetra-dec-2-enoyl-ACP + H2O in the cytosol. 12-methyl-3-hydroxy-tetra-decanoyl-ACP hydro-lyase (EC 4.2.1.59), no gene assigned.
- 12-methyl-trans-tetra-dec-2-enoyl-ACP + H+ + NADH -> 12-methyl-tetra-decanoyl-ACP + NAD+ in the cytosol. 12-methyl-trans-tetra-dec-2-enoyl-ACPNAD+ oxidoreductase (A-specific) (EC 1.3.1.9), encoded by CDCO157_RS09615.
- 12-methyl-tetra-decanoyl-ACP + H+ + Malonyl-[acyl-carrier protein] -> 14-methyl-3-oxo-hexa-decanoyl-ACP + acyl carrier protein + CO2 in the cytosol. 12-methyl-tetra-decanoyl-ACPmalonyl-[acyl-carrier-protein] C-acyltransferase (decarboxylating) (EC 2.3.1.41), encoded by CDCO157_RS07610 and (CDCO157_RS07630 or CDCO157_RS06715).
- 14-methyl-3-oxo-hexa-decanoyl-ACP + H+ + NADPH <-> 14-methyl-3-hydroxy-hexa-decanoyl-ACP + NADP+ in the cytosol. 14-methyl-3-oxo-hexa-decanoyl-ACPNADP+ oxidoreductase (EC 1.1.1.100), encoded by CDCO157_RS07620 or CDCO157_RS06695.
- 14-methyl-3-hydroxy-hexa-decanoyl-ACP -> 14-methyl-trans-hexa-dec-2-enoyl-ACP + H2O in the cytosol. 14-methyl-3-hydroxy-hexa-decanoyl-ACP hydro-lyase (EC 4.2.1.59), no gene assigned.
- 14-methyl-trans-hexa-dec-2-enoyl-ACP + H+ + NADH -> 14-methyl-hexa-decanoyl-ACP + NAD+ in the cytosol. 14-methyl-trans-hexa-dec-2-enoyl-ACPNAD+ oxidoreductase (A-specific) (EC 1.3.1.9), encoded by CDCO157_RS09615.
- 10-methyl-trans-undec-2-enoyl-ACP + H+ + NADH -> 10-methyl-undecanoyl-ACP + NAD+ in the cytosol. 10-methyl-trans-undec-2-enoyl-ACPNAD+ oxidoreductase (A-specific) (EC 1.3.1.9), encoded by CDCO157_RS09615.
- 10-methyl-undecanoyl-ACP + H+ + Malonyl-[acyl-carrier protein] -> 12-methyl-3-oxo-tridecanoyl-ACP + acyl carrier protein + CO2 in the cytosol. 10-methyl-undecanoyl-ACPmalonyl-[acyl-carrier-protein] C-acyltransferase (decarboxylating) (EC 2.3.1.41), encoded by CDCO157_RS07610 and (CDCO157_RS06715 or CDCO157_RS07630).
- 12-methyl-3-oxo-tridecanoyl-ACP + H+ + NADPH <-> 12-methyl-3-hydroxy-tridecanoyl-ACP + NADP+ in the cytosol. 12-methyl-3-oxo-tridecanoyl-ACPNADP+ oxidoreductase (EC 1.1.1.100), encoded by CDCO157_RS06695 or CDCO157_RS07620.
- 12-methyl-trans-tridec-2-enoyl-ACP + H+ + NADH -> 12-methyl-tridecanoyl-ACP + NAD+ in the cytosol. 12-methyl-trans-tridec-2-enoyl-ACPNAD+ oxidoreductase (A-specific) (EC 1.3.1.9), encoded by CDCO157_RS09615.
- 12-methyl-tridecanoyl-ACP + H+ + Malonyl-[acyl-carrier protein] -> 14-methyl-3-oxo-pentadecanoyl-ACP + acyl carrier protein + CO2 in the cytosol. 12-methyl-tridecanoyl-ACPmalonyl-[acyl-carrier-protein] C-acyltransferase (decarboxylating) (EC 2.3.1.41), encoded by CDCO157_RS07610 and (CDCO157_RS06715 or CDCO157_RS07630).
- 14-methyl-3-oxo-pentadecanoyl-ACP + H+ + NADPH <-> 14-methyl-3-hydroxy-pentadecanoyl-ACP + NADP+ in the cytosol. 14-methyl-3-oxo-pentadecanoyl-ACPNADP+ oxidoreductase (EC 1.1.1.100), encoded by CDCO157_RS07620 or CDCO157_RS06695.
- 14-methyl-trans-pentadec-2-enoyl-ACP + H+ + NADH -> 14-methyl-pentadecanoyl-ACP + NAD+ in the cytosol. 14-methyl-trans-pentadec-2-enoyl-ACPNAD+ oxidoreductase (A-specific) (EC 1.3.1.9), encoded by CDCO157_RS09615.
- 4-methyl-trans-pent-2-enoyl-ACP + H+ + NADH -> 4-methyl-pentanoyl-ACP + NAD+ in the cytosol. 4-methyl-trans-pent-2-enoyl-ACPNAD+ oxidoreductase (A-specific) (EC 1.3.1.9), encoded by CDCO157_RS09615.
- 4-methyl-pentanoyl-ACP + H+ + Malonyl-[acyl-carrier protein] -> 6-methyl-3-oxo-heptanoyl-ACP + acyl carrier protein + CO2 in the cytosol. 4-methyl-pentanoyl-ACPmalonyl-[acyl-carrier-protein] C-acyltransferase (decarboxylating) (EC 2.3.1.41), encoded by (CDCO157_RS07630 or CDCO157_RS06715) and CDCO157_RS07610.
- 6-methyl-3-oxo-heptanoyl-ACP + H+ + NADPH <-> 6-methyl-3-hydroxy-heptanoyl-ACP + NADP+ in the cytosol. 6-methyl-3-oxo-heptanoyl-ACPNADP+ oxidoreductase (EC 1.1.1.100), encoded by CDCO157_RS07620 or CDCO157_RS06695.
- 6-methyl-trans-hept-2-enoyl-ACP + H+ + NADH -> 6-methyl-heptanoyl-ACP + NAD+ in the cytosol. 6-methyl-trans-hept-2-enoyl-ACPNAD+ oxidoreductase (A-specific) (EC 1.3.1.9), encoded by CDCO157_RS09615.
- 6-methyl-heptanoyl-ACP + H+ + Malonyl-[acyl-carrier protein] -> 8-methyl-3-oxo-nonanoyl-ACP + acyl carrier protein + CO2 in the cytosol. 6-methyl-heptanoyl-ACPmalonyl-[acyl-carrier-protein] C-acyltransferase (decarboxylating) (EC 2.3.1.41), encoded by CDCO157_RS07610 and (CDCO157_RS07630 or CDCO157_RS06715).
- 8-methyl-3-oxo-nonanoyl-ACP + H+ + NADPH <-> 8-methyl-3-hydroxy-nonanoyl-ACP + NADP+ in the cytosol. 8-methyl-3-oxo-nonanoyl-ACPNADP+ oxidoreductase (EC 1.1.1.100), encoded by CDCO157_RS07620 or CDCO157_RS06695.
- 8-methyl-trans-non-2-enoyl-ACP + H+ + NADH -> 8-methyl-nonanoyl-ACP + NAD+ in the cytosol. 8-methyl-trans-non-2-enoyl-ACPNAD+ oxidoreductase (A-specific) (EC 1.3.1.9), encoded by CDCO157_RS09615.
- 8-methyl-nonanoyl-ACP + H+ + Malonyl-[acyl-carrier protein] -> 10-methyl-3-oxo-undecanoyl-ACP + acyl carrier protein + CO2 in the cytosol. 8-methyl-nonanoyl-ACPmalonyl-[acyl-carrier-protein] C-acyltransferase (decarboxylating) (EC 2.3.1.41), encoded by CDCO157_RS07610 and (CDCO157_RS06715 or CDCO157_RS07630).
- 10-methyl-3-oxo-undecanoyl-ACP + H+ + NADPH <-> 10-methyl-3-hydroxy-undecanoyl-ACP + NADP+ in the cytosol. 10-methyl-3-oxo-undecanoyl-ACPNADP+ oxidoreductase (EC 1.1.1.100), encoded by CDCO157_RS06695 or CDCO157_RS07620.
- 2-Methylprop-2-enoyl-CoA + H2O -> (S)-3-Hydroxyisobutyryl-CoA in the cytosol. 3-hydroxyacyl-CoA dehydratase (3-hydroxyisobutyryl-CoA) (EC 4.2.1.17), encoded by CDCO157_RS16200 or CDCO157_RS24490.
- 2-methylcrotonoyl-CoA(4-) + H2O <-> (2S,3S)-3-hydroxy-2-methylbutanoyl-CoA(4-) in the cytosol. 2-Methylprop-2-enoyl-CoA (2-Methylbut-2-enoyl-CoA) (EC 4.2.1.17), encoded by CDCO157_RS16200 or CDCO157_RS24490.
- (2S,3S)-3-hydroxy-2-methylbutanoyl-CoA(4-) + NAD+ <-> 2-methylacetoacetyl-CoA(4-) + H+ + NADH in the cytosol. 3-hydroxyacyl-CoA dehydrogenase (2-Methylacetoacetyl-CoA) (EC 1.1.1.35), encoded by (CDCO157_RS16200 or CDCO157_RS24490) and unknown gene.
- ATP + CoA + tetradecanoate (n-C14:0) -> AMP + Diphosphate + Tetradecanoyl-CoA (n-C14:0CoA) in the cytosol. Fatty-Acid- Coenzyme A Ligase (Tetradecanoate) (EC 6.2.1.3), encoded by CDCO157_RS12685.
- ATP + CoA + Hexadecanoate (n-C16:0) -> AMP + Palmitoyl-CoA (n-C16:0CoA) + Diphosphate in the cytosol. C160 Fatty Acid Activation (EC 6.2.1.3), encoded by CDCO157_RS12685.
- ATP + CoA + Hexadecenoate (n-C16:1) <-> AMP + Hexadecenoyl-CoA (n-C16:1CoA) + Diphosphate in the cytosol. Fatty-Acid- Coenzyme A Ligase (Hexadecenoate), encoded by CDCO157_RS12685.
- ATP + CoA + octadecanoate (n-C18:0) -> AMP + Diphosphate + Stearoyl-CoA (n-C18:0CoA) in the cytosol. C180 Fatty Acid Activation (EC 6.2.1.3), encoded by CDCO157_RS12685.
- ATP + CoA + octadecenoate (n-C18:1) -> AMP + Octadecenoyl-CoA (n-C18:1CoA) + Diphosphate in the cytosol. C181 Fatty Acid Activation (EC 6.2.1.3), encoded by CDCO157_RS12685.
- ATP + CoA + Fatty acid (Anteiso-C15:0) <-> fa4coa,Anteiso-C15:0 CoA Anteisopentadecanoyl-CoA + AMP + Diphosphate in the cytosol. fatty-acid--CoA ligase (ANTEISO15) (EC 6.2.1.3), encoded by CDCO157_RS12685.
- ATP + CoA + Fatty acid (Anteiso-C17:0) <-> fa12coa,Anteiso-C17:0 CoA Anteisoheptadecanoyl-CoA + AMP + Diphosphate in the cytosol. fatty-acid--CoA ligase (ANTEISO17) (EC 6.2.1.3), encoded by CDCO157_RS12685.
- ATP + CoA + Fatty acid (Iso-C14:0) <-> AMP + fa1coa,Iso-C14:0 CoA Isotetradecanoyl-CoA + Diphosphate in the cytosol. fatty-acid--CoA ligase (ISO14) (EC 6.2.1.3), encoded by CDCO157_RS12685.
- ATP + CoA + Fatty acid (Iso-C15:0) <-> AMP + fa3coa,Iso-C15:0 CoA Isopentadecanoyl-CoA + Diphosphate in the cytosol. fatty-acid--CoA ligase (ISO15) (EC 6.2.1.3), encoded by CDCO157_RS12685.
- ATP + CoA + Fatty acid (iso-C16:0) <-> AMP + fa6coa,Iso-C16:0 CoA Isohexadecanoyl-CoA + Diphosphate in the cytosol. fatty-acid--CoA ligase (ISO16) (EC 6.2.1.3), encoded by CDCO157_RS12685.
- ATP + CoA + Fatty acid (Iso-C17:0) <-> AMP + fa11coa, Iso-C17:0 CoA Isoheptadecanoyl-CoA + Diphosphate in the cytosol. fatty-acid--CoA ligase (ISO17) (EC 6.2.1.3), encoded by CDCO157_RS12685.
- Acetoacetyl-CoA + H+ + NADH <-> (S)-3-hydroxybutanoyl-CoA(4-) + NAD+ in the cytosol. 3-hydroxyacyl-CoA dehydrogenase (acetoacetyl-CoA) (EC 1.1.1.35), encoded by (CDCO157_RS24490 or CDCO157_RS16200) and unknown gene.
- (S)-3-hydroxybutanoyl-CoA(4-) <-> crotonoyl-CoA(4-) + H2O in the cytosol. 3-hydroxyacyl-CoA dehydratase (3-hydroxybutanoyl-CoA) (EC 4.2.1.17), encoded by CDCO157_RS16200 or CDCO157_RS24490.
- 3-Oxohexanoyl-CoA + H+ + NADH <-> (S)-3-Hydroxyhexanoyl-CoA + NAD+ in the cytosol. 3-hydroxyacyl-CoA dehydrogenase (3-oxohexanoyl-CoA) (EC 1.1.1.35), encoded by (CDCO157_RS24490 or CDCO157_RS16200) and unknown gene.
- 3-Oxooctanoyl-CoA + H+ + NADH <-> (S)-3-Hydroxyoctanoyl-CoA + NAD+ in the cytosol. 3-hydroxyacyl-CoA dehydrogenase (3-oxooctanoyl-CoA) (EC 1.1.1.35), encoded by unknown gene and (CDCO157_RS24490 or CDCO157_RS16200).
- (S)-3-Hydroxyoctanoyl-CoA <-> H2O + trans-Oct-2-enoyl-CoA in the cytosol. 3-hydroxyacyl-CoA dehydratase (3-hydroxyoctanoyl-CoA) (EC 4.2.1.17), encoded by CDCO157_RS24490 or CDCO157_RS16200.
- 3-Oxodecanoyl-CoA + H+ + NADH <-> (S)-3-Hydroxydecanoyl-CoA + NAD+ in the cytosol. 3-hydroxyacyl-CoA dehydrogenase (3-oxodecanoyl-CoA) (EC 1.1.1.35), encoded by (CDCO157_RS16200 or CDCO157_RS24490) and unknown gene.
- (S)-3-Hydroxydecanoyl-CoA <-> trans-Dec-2-enoyl-CoA + H2O in the cytosol. 3-hydroxyacyl-CoA dehydratase (3-hydroxydecanoyl-CoA) (EC 4.2.1.17), encoded by CDCO157_RS24490 or CDCO157_RS16200.
- 3-Oxododecanoyl-CoA + H+ + NADH <-> (S)-3-Hydroxydodecanoyl-CoA + NAD+ in the cytosol. 3-hydroxyacyl-CoA dehydrogenase (3-oxododecanoyl-CoA) (EC 1.1.1.35), encoded by unknown gene and (CDCO157_RS24490 or CDCO157_RS16200).
- (S)-3-Hydroxydodecanoyl-CoA <-> trans-Dodec-2-enoyl-CoA + H2O in the cytosol. 3-hydroxyacyl-CoA dehydratase (3-hydroxydodecanoyl-CoA) (EC 4.2.1.17), encoded by CDCO157_RS16200 or CDCO157_RS24490.
- 3-Oxotetradecanoyl-CoA + H+ + NADH <-> (S)-3-Hydroxytetradecanoyl-CoA + NAD+ in the cytosol. 3-hydroxyacyl-CoA dehydrogenase (3-oxotetradecanoyl-CoA) (EC 1.1.1.35), encoded by unknown gene and (CDCO157_RS24490 or CDCO157_RS16200).
- (S)-3-Hydroxytetradecanoyl-CoA <-> H2O + trans-Tetradec-2-enoyl-CoA in the cytosol. 3-hydroxyacyl-CoA dehydratase (3-hydroxytetradecanoyl-CoA) (EC 4.2.1.17), encoded by CDCO157_RS24490 or CDCO157_RS16200.
- 3-oxopalmitoyl-CoA(4-) + H+ + NADH <-> (S)-3-Hydroxyhexadecanoyl-CoA + NAD+ in the cytosol. 3-hydroxyacyl-CoA dehydrogenase (3-oxohexadecanoyl-CoA) (EC 1.1.1.35), encoded by unknown gene and (CDCO157_RS16200 or CDCO157_RS24490).
- (S)-3-Hydroxyhexadecanoyl-CoA <-> H2O + trans-Hexadec-2-enoyl-CoA in the cytosol. 3-hydroxyacyl-CoA dehydratase (3-hydroxyhexadecanoyl-CoA) (EC 4.2.1.17), encoded by CDCO157_RS16200 or CDCO157_RS24490.
- (3S)-3-Hydroxyadipyl-CoA + NAD+ -> H+ + NADH + 3-Oxoadipyl-CoA in the cytosol. 3-hydroxyadipyl-CoA dehydrogenase (NADH) (EC 1.1.1.35), encoded by unknown gene and (CDCO157_RS16200 or CDCO157_RS24490).
- Acetyl-ACP + H+ + Malonyl-[acyl-carrier protein] -> acyl carrier protein + Acetoacetyl-ACP + CO2 in the cytosol. beta-ketoacyl-ACP synthase (EC 2.3.1.41), encoded by ((CDCO157_RS06715 or CDCO157_RS07630) and CDCO157_RS07610) or CDCO157_RS16115.
- Acetoacetyl-ACP + H+ + NADPH <-> (3R)-3-Hydroxyacyl-[acyl-carrier protein] + NADP+ in the cytosol. 3-oxoacyl-[acyl-carrier-protein] reductase (n-C4:0) (EC 1.1.1.100), encoded by CDCO157_RS07620 or CDCO157_RS06695.
- (3R)-3-Hydroxyacyl-[acyl-carrier protein] -> But-2-enoyl-[acyl-carrier protein] + H2O in the cytosol. 3-hydroxyacyl-[acyl-carrier-protein] dehydratase (n-C4:0) (EC 4.2.1.59), no gene assigned.
- But-2-enoyl-[acyl-carrier protein] + H+ + NADH -> Butyryl-ACP (n-C4:0ACP) + NAD+ in the cytosol. enoyl-[acyl-carrier-protein] reductase (NADH) (n-C4:0) (EC 1.3.1.9), encoded by CDCO157_RS09615.
- Butyryl-ACP (n-C4:0ACP) + H+ + Malonyl-[acyl-carrier protein] -> 3-Oxohexanoyl-[acyl-carrier protein] + acyl carrier protein + CO2 in the cytosol. 3-oxoacyl-[acyl-carrier-protein] synthase (n-C6:0) (EC 2.3.1.41), encoded by ((CDCO157_RS06715 or CDCO157_RS07630) and CDCO157_RS07610) or CDCO157_RS16115.
- 3-Oxohexanoyl-[acyl-carrier protein] + H+ + NADPH <-> (R)-3-Hydroxyhexanoyl-[acyl-carrier protein] + NADP+ in the cytosol. 3-oxoacyl-[acyl-carrier-protein] reductase (n-C6:0) (EC 1.1.1.100), encoded by CDCO157_RS07620 or CDCO157_RS06695.
- (R)-3-Hydroxyhexanoyl-[acyl-carrier protein] -> H2O + trans-Hex-2-enoyl-[acyl-carrier protein] in the cytosol. 3-hydroxyacyl-[acyl-carrier-protein] dehydratase (n-C6:0) (EC 4.2.1.59), no gene assigned.
- H+ + NADH + trans-Hex-2-enoyl-[acyl-carrier protein] -> Hexanoyl-ACP (n-C6:0ACP) + NAD+ in the cytosol. enoyl-[acyl-carrier-protein] reductase (NADH) (n-C6:0) (EC 1.3.1.9), encoded by CDCO157_RS09615.
- H+ + Hexanoyl-ACP (n-C6:0ACP) + Malonyl-[acyl-carrier protein] -> 3-Oxooctanoyl-[acyl-carrier protein] + acyl carrier protein + CO2 in the cytosol. 3-oxoacyl-[acyl-carrier-protein] synthase (n-C8:0) (EC 2.3.1.41), encoded by ((CDCO157_RS07630 or CDCO157_RS06715) and CDCO157_RS07610) or CDCO157_RS16115.
- 3-Oxooctanoyl-[acyl-carrier protein] + H+ + NADPH <-> (R)-3-Hydroxyoctanoyl-[acyl-carrier protein] + NADP+ in the cytosol. 3-oxoacyl-[acyl-carrier-protein] reductase (n-C8:0) (EC 1.1.1.100), encoded by CDCO157_RS07620 or CDCO157_RS06695.
- (R)-3-Hydroxyoctanoyl-[acyl-carrier protein] -> H2O + trans-Oct-2-enoyl-[acyl-carrier protein] in the cytosol. 3-hydroxyacyl-[acyl-carrier-protein] dehydratase (n-C8:0) (EC 4.2.1.59), no gene assigned.
- H+ + NADH + trans-Oct-2-enoyl-[acyl-carrier protein] -> NAD+ + Octanoyl-ACP (n-C8:0ACP) in the cytosol. enoyl-[acyl-carrier-protein] reductase (NADH) (n-C8:0) (EC 1.3.1.9), encoded by CDCO157_RS09615.
- H+ + Malonyl-[acyl-carrier protein] + Octanoyl-ACP (n-C8:0ACP) -> 3-Oxodecanoyl-[acyl-carrier protein] + acyl carrier protein + CO2 in the cytosol. 3-oxoacyl-[acyl-carrier-protein] synthase (n-C10:0) (EC 2.3.1.41), encoded by (CDCO157_RS07610 and (CDCO157_RS07630 or CDCO157_RS06715)) or CDCO157_RS16115.
- 3-Oxodecanoyl-[acyl-carrier protein] + H+ + NADPH <-> (R)-3-Hydroxydecanoyl-[acyl-carrier protein] + NADP+ in the cytosol. 3-oxoacyl-[acyl-carrier-protein] reductase (n-C10:0) (EC 1.1.1.100), encoded by CDCO157_RS07620 or CDCO157_RS06695.
- (R)-3-Hydroxydecanoyl-[acyl-carrier protein] -> H2O + trans-Dec-2-enoyl-[acyl-carrier protein] in the cytosol. 3-hydroxyacyl-[acyl-carrier-protein] dehydratase (n-C10:0) (EC 4.2.1.59), no gene assigned.
- H+ + NADH + trans-Dec-2-enoyl-[acyl-carrier protein] -> Decanoyl-ACP (n-C10:0ACP) + NAD+ in the cytosol. enoyl-[acyl-carrier-protein] reductase (NADH) (n-C10:0) (EC 1.3.1.9), encoded by CDCO157_RS09615.
- Decanoyl-ACP (n-C10:0ACP) + H+ + Malonyl-[acyl-carrier protein] -> 3-Oxododecanoyl-[acyl-carrier protein] + acyl carrier protein + CO2 in the cytosol. 3-oxoacyl-[acyl-carrier-protein] synthase (n-C12:0) (EC 2.3.1.41), encoded by ((CDCO157_RS07630 or CDCO157_RS06715) and CDCO157_RS07610) or CDCO157_RS16115.
- 3-Oxododecanoyl-[acyl-carrier protein] + H+ + NADPH <-> (R)-3-Hydroxydodecanoyl-[acyl-carrier protein] + NADP+ in the cytosol. 3-oxoacyl-[acyl-carrier-protein] reductase (n-C12:0) (EC 1.1.1.100), encoded by CDCO157_RS06695 or CDCO157_RS07620.
- (R)-3-Hydroxydodecanoyl-[acyl-carrier protein] -> H2O + trans-Dodec-2-enoyl-[acyl-carrier protein] in the cytosol. 3-hydroxyacyl-[acyl-carrier-protein] dehydratase (n-C12:0) (EC 4.2.1.59), no gene assigned.
- H+ + NADH + trans-Dodec-2-enoyl-[acyl-carrier protein] -> Dodecanoyl-ACP (n-C12:0ACP) + NAD+ in the cytosol. enoyl-[acyl-carrier-protein] reductase (NADH) (n-C12:0) (EC 1.3.1.9), encoded by CDCO157_RS09615.
- Dodecanoyl-ACP (n-C12:0ACP) + H+ + Malonyl-[acyl-carrier protein] -> 3-Oxotetradecanoyl-[acyl-carrier protein] + acyl carrier protein + CO2 in the cytosol. 3-oxoacyl-[acyl-carrier-protein] synthase (n-C14:0) (EC 2.3.1.41), encoded by ((CDCO157_RS06715 or CDCO157_RS07630) and CDCO157_RS07610) or CDCO157_RS16115.
- 3-Oxotetradecanoyl-[acyl-carrier protein] + H+ + NADPH <-> (R)-3-Hydroxytetradecanoyl-[acyl-carrier protein] + NADP+ in the cytosol. 3-oxoacyl-[acyl-carrier-protein] reductase (n-C14:0) (EC 1.1.1.100), encoded by CDCO157_RS06695 or CDCO157_RS07620.
- (R)-3-Hydroxytetradecanoyl-[acyl-carrier protein] -> H2O + trans-Tetradec-2-enoyl-[acyl-carrier protein] in the cytosol. 3-hydroxyacyl-[acyl-carrier-protein] dehydratase (n-C14:0) (EC 4.2.1.59), no gene assigned.
- H+ + NADH + trans-Tetradec-2-enoyl-[acyl-carrier protein] -> Myristoyl-ACP (n-C14:0ACP) + NAD+ in the cytosol. enoyl-[acyl-carrier-protein] reductase (NADH) (n-C14:0) (EC 1.3.1.9), encoded by CDCO157_RS09615.
- H+ + Malonyl-[acyl-carrier protein] + Myristoyl-ACP (n-C14:0ACP) -> 3-Oxohexadecanoyl-[acyl-carrier protein] + acyl carrier protein + CO2 in the cytosol. 3-oxoacyl-[acyl-carrier-protein] synthase (n-C16:0) (EC 2.3.1.41), encoded by ((CDCO157_RS06715 or CDCO157_RS07630) and CDCO157_RS07610) or CDCO157_RS16115.
- 3-Oxohexadecanoyl-[acyl-carrier protein] + H+ + NADPH <-> R-3-hydroxypalmitoyl-[acyl-carrier protein] + NADP+ in the cytosol. 3-oxoacyl-[acyl-carrier-protein] reductase (n-C16:0) (EC 1.1.1.100), encoded by CDCO157_RS07620 or CDCO157_RS06695.
- R-3-hydroxypalmitoyl-[acyl-carrier protein] -> H2O + trans-Hexadec-2-enoyl-[acyl-carrier protein] in the cytosol. 3-hydroxyacyl-[acyl-carrier-protein] dehydratase (n-C16:0) (EC 4.2.1.59), no gene assigned.
- H+ + NADH + trans-Hexadec-2-enoyl-[acyl-carrier protein] -> NAD+ + Palmitoyl-ACP (n-C16:0ACP) in the cytosol. enoyl-[acyl-carrier-protein] reductase (NADH) (n-C16:0) (EC 1.3.1.9), encoded by CDCO157_RS09615.
- H+ + Malonyl-[acyl-carrier protein] + Palmitoyl-ACP (n-C16:0ACP) -> 3-Oxooctadecanoyl-[acyl-carrier protein] + acyl carrier protein + CO2 in the cytosol. 3-oxoacyl-[acyl-carrier-protein] synthase (n-C18:0) (EC 2.3.1.41), encoded by CDCO157_RS07610 and (CDCO157_RS07630 or CDCO157_RS06715).
- 3-Oxooctadecanoyl-[acyl-carrier protein] + H+ + NADPH <-> (R)-3-Hydroxyoctadecanoyl-[acyl-carrier protein] + NADP+ in the cytosol. 3-oxoacyl-[acyl-carrier-protein] reductase (n-C18:0) (EC 1.1.1.100), encoded by CDCO157_RS06695 or CDCO157_RS07620.
- (R)-3-Hydroxyoctadecanoyl-[acyl-carrier protein] -> H2O + trans-octadec-2-enoyl-[acyl-carrier protein] in the cytosol. 3-hydroxyacyl-[acyl-carrier-protein] dehydratase (n-C18:0) (EC 4.2.1.59), no gene assigned.
- H+ + NADH + trans-octadec-2-enoyl-[acyl-carrier protein] -> NAD+ + Octadecanoyl-ACP (n-C18:0ACP) in the cytosol. enoyl-[acyl-carrier-protein] reductase (NADH) (n-C18:0) (EC 1.3.1.9), encoded by CDCO157_RS09615.

Genes: CDCO157_RS07620, CDCO157_RS06695, CDCO157_RS07610, CDCO157_RS07630, CDCO157_RS06715, CDCO157_RS16115, CDCO157_RS09615, CDCO157_RS16200, CDCO157_RS24490, CDCO157_RS12685